Carotenoid biosynthesis in Chamaesiphon minutus PCC 6605
Subsystem of Path2Models BMID000000142669, a genome-scale metabolic model of Chamaesiphon minutus PCC 6605. It holds 20 reactions and 6 genes.
The model assigns no subsystems; reactions are grouped by the KEGG pathway of their KEGG reaction, so a group may be only a fragment of its pathway. Arrows are two-way because the pipeline did not curate directions.

- (2'S)-Deoxymyxol 2'-(2,4-di-O-methyl-alpha-L-fucoside) <=> myxol-2'-dimethyl-fucoside in the intracellular. R07554 (EC 1.14.13.-), encoded by Cha6605_0285.
- (2'S)-Deoxymyxol 2'-alpha-L-fucoside <=> myxol-2' fucoside in the intracellular. R07556 (EC 1.14.13.-), encoded by Cha6605_0285.
- lycopene <=> gamma-carotene in the intracellular. carotenoid beta-end group lyase (decyclizing) (EC 5.5.1.19), encoded by Cha6605_4748.
- all-trans-beta-carotene <=> gamma-carotene in the intracellular. carotenoid beta-end group lyase (decyclizing) (EC 5.5.1.19), encoded by Cha6605_4748.
- 2 Geranylgeranyl diphosphate <=> diphosphate(3-) + (1R,2R,3R)-prephytoene diphosphate in the intracellular. Geranylgeranyl-diphosphate:geranylgeranyl-diphosphate geranylgeranyltransferase (EC 2.5.1.32, 2.5.1.99), encoded by Cha6605_4758.
- diphosphate(3-) + 15-cis-phytoene <=> (1R,2R,3R)-prephytoene diphosphate in the intracellular. prephytoene diphosphate:geranylgeranyl-diphosphate geranylgeranyltransferase (EC 2.5.1.32), encoded by Cha6605_4758.
- diphosphate(3-) + all-trans-phytoene <=> (1R,2R,3R)-prephytoene diphosphate in the intracellular. prephytoene diphosphate:geranylgeranyl-diphosphate geranylgeranyltransferase (EC 2.5.1.32, 2.5.1.99), encoded by Cha6605_4758.
- a quinone + 9,9'-di-cis-zeta-carotene <=> a quinol + 7,9,9'-tri-cis-neurosporene in the intracellular. 9,9'-dicis-zeta-carotene:quinone oxidoreductase (EC 1.3.5.6), encoded by Cha6605_0709.
- a quinone + 7,9,9'-tri-cis-neurosporene <=> 7,7',9,9'-tetra-cis-lycopene + a quinol in the intracellular. 7,9,9'-tricis-neurosporene:quinone oxidoreductase (EC 1.3.5.6), encoded by Cha6605_0709.
- lycopene <=> 7,7',9,9'-tetra-cis-lycopene in the intracellular. 7,9,7',9'-tetracis-lycopene cis-trans-isomerase (EC 5.2.1.13), encoded by Cha6605_4541.
- H2O + zeaxanthin + NAD(+) <=> H(+) + NADH(2-) + beta-cryptoxanthin + dioxygen in the intracellular. beta-cryptoxanthin,NADH:oxygen 3'-oxidoreductase (EC 1.14.13.129), encoded by Cha6605_0285.
- beta-cryptoxanthin + H2O + NAD(+) <=> H(+) + NADH(2-) + dioxygen + all-trans-beta-carotene in the intracellular. beta-carotene,NADH:oxygen 3-oxidoreductase (EC 1.14.13.129), encoded by Cha6605_0285.
- H2O + 3'-hydroxyechinenone + NAD(+) <=> H(+) + NADH(2-) + echinenone + dioxygen in the intracellular. echinenone,NADH:oxygen 3'-oxidoreductase (EC 1.14.13.129), encoded by Cha6605_0285.
- H2O + NAD(+) + zeinoxanthin <=> H(+) + NADH(2-) + alpha-carotene + dioxygen in the intracellular. alpha-carotene,NADH:oxygen 3-oxidoreductase (EC 1.14.13.129), encoded by Cha6605_0285.
- 2 H2O + lycopene + an oxidized electron acceptor <=> AH2 + dioxygen + neurosporene in the intracellular. Neurosporene, hydrogen-donor:oxygen oxidoreductase (EC 1.3.5.6, 1.3.99.26, 1.3.99.30, 1.3.99.31), encoded by Cha6605_0709.
- 2 H2O + an oxidized electron acceptor + neurosporene <=> all-trans-zeta-carotene + AH2 + dioxygen in the intracellular. zeta-Carotene, hydrogen-donor:oxygen oxidoreductase (EC 1.3.5.6, 1.3.99.26, 1.3.99.28, 1.3.99.30, 1.3.99.31), encoded by Cha6605_0709.
- all-trans-zeta-carotene + AH2 <=> all-trans-phytofluene + an oxidized electron acceptor in the intracellular. 15-cis-phytoene:acceptor oxidoreductase (EC 1.3.5.5, 1.3.99.-, 1.3.99.28, 1.3.99.29, 1.3.99.30, 1.3.99.31), encoded by Cha6605_4759.
- all-trans-phytofluene + AH2 <=> all-trans-phytoene + an oxidized electron acceptor in the intracellular. 15-cis-phytoene:plastoquinone oxidoreductase (EC 1.3.5.5), encoded by Cha6605_4759.
- 15-cis-phytoene + Plastoquinone <=> 15,9'-di-cis-phytofluene + Plastoquinol in the intracellular. 15-cis-phytoene:plastoquinone oxidoreductase (EC 1.3.5.5), encoded by Cha6605_4759.
- 9,9',15-tri-cis-zeta-carotene + Plastoquinol <=> 15,9'-di-cis-phytofluene + Plastoquinone in the intracellular. 15,9'-dicis-phytofluene:plastoquinone oxidoreductase (EC 1.3.5.5), encoded by Cha6605_4759.

Genes: Cha6605_0285, Cha6605_0709, Cha6605_4759, Cha6605_4748, Cha6605_4758, Cha6605_4541